One subsystem of Pelethosoma_sp944332155_corn_gapFilled_adapted (ParkinsonLab/Chicken_microbiome), a genome-scale metabolic model of an organism or community that the file does not name: 23 reactions and 1 gene.

1. 2,5-dioxopentanoate:NADP+ 5-oxidoreductase, EC 1.2.1.26
   H2O + NADP + 2,5-Dioxopentanoate <=> 2 H+ + NADPH + 2-Oxoglutarate  (cytosol)
   Genes: k141_42_3164_1737
   KEGG R00264; MetaNetX MNXR106443

2. Acetaldehyde:NAD+ oxidoreductase, EC 1.2.1.5
   H2O + NAD + Acetaldehyde => 2 H+ + NADH + Acetate  (cytosol)
   Genes: k141_42_3164_1737
   KEGG R00710; MetaNetX MNXR95749

3. 3-aminopropanal:NAD+ oxidoreductase, EC 1.2.1.19, 1.5.1.35
   2 H+ + NADH + beta-Alanine <=> H2O + NAD + 3-Aminopropanal  (cytosol)
   Genes: k141_42_3164_1737
   KEGG R00904; MetaNetX MNXR95748

4. D-Glyceraldehyde:NAD+ oxidoreductase, EC 1.2.1.3, 1.1.1.70
   H2O + NAD + D-Glyceraldehyde => 2 H+ + NADH + Glycerate  (cytosol)
   Genes: k141_42_3164_1737
   KEGG R01752; MetaNetX MNXR100310

5. 4-Aminobutyraldehyde:NAD+ oxidoreductase, EC 1.2.1.3, 1.1.1.70
   H2O + NADP + 4-Aminobutanal => 2 H+ + NADPH + GABA  (cytosol)
   Genes: k141_42_3164_1737
   KEGG R01986; MetaNetX MNXR94991

6. 4-aminobutanal:NAD+ 1-oxidoreductase, EC 1.2.1.19, 1.5.1.35
   H2O + NAD + 4-Aminobutanal => 2 H+ + NADH + GABA  (cytosol)
   Genes: k141_42_3164_1737
   KEGG R02549; MetaNetX MNXR95191

7. Indole-3-acetaldehyde:NAD+ oxidoreductase, EC 1.2.1.3, 1.1.1.70
   H2O + NAD + Indoleacetaldehyde <=> 2 H+ + NADH + Indoleacetate  (cytosol)
   Genes: k141_42_3164_1737
   KEGG R02678; MetaNetX MNXR95744

8. 2-Propyn-1-al:NAD+ oxidoreductase, EC 1.2.1.3, 1.1.1.70
   H2O + NAD + 2-Propyn-1-al <=> 2 H+ + NADH + Propynoate  (cytosol)
   Genes: k141_42_3164_1737
   KEGG R02940; MetaNetX MNXR107839

9. D-Glucuronolactone:NAD+ oxidoreductase, EC 1.2.1.3, 1.1.1.70
   2 H2O + NAD + Glucurone => 3 H+ + NADH + D-Glucarate  (cytosol)
   Genes: k141_42_3164_1737
   KEGG R02957; MetaNetX MNXR95753

10. 4-Trimethylammoniobutanal:NAD+ 1-oxidoreductase, EC 1.2.1.3, 1.1.1.70
   H2O + NAD + 4-Trimethylammoniobutanal <=> 2 H+ + NADH + gamma-butyrobetaine  (cytosol)
   Genes: k141_42_3164_1737
   KEGG R03283; MetaNetX MNXR108074

11. 3,4-Dihydroxyphenylacetaldehyde:NAD+ oxidoreductase, EC 1.2.1.29
   H2O + NAD + Protocatechuatealdehyde <=> 2 H+ + NADH + Homoprotocatechuate  (cytosol)
   Genes: k141_42_3164_1737
   KEGG R03300; MetaNetX MNXR94831

12. (S)-Methylmalonate semialdehyde:NAD+ oxidoreductase, EC 1.2.1.3, 1.1.1.70
   H2O + NAD + 3-Oxo-2-methylpropanoate <=> 2 H+ + NADH + Methylmalonate  (cytosol)
   Genes: k141_42_3164_1737

13. Imidazole acetaldehyde:NAD+ oxidoreductase, EC 1.2.1.3, 1.1.1.70
   H2O + NAD + Imidazole acetaldehyde <=> 2 H+ + NADH + 4-Imidazoleacetate  (cytosol)
   Genes: k141_42_3164_1737
   KEGG R04065; MetaNetX MNXR95745

14. 3alpha,7alpha-Dihydroxy-5beta-cholestan-26-al:NAD+ oxidoreductase, EC 1.2.1.3, 1.1.1.70
   H2O + NAD + 3alpha,7alpha-Dihydroxy-5beta-cholestan-26-al <=> 2 H+ + NADH + 3alpha,7alpha-Dihydroxy-5beta-cholestanate  (cytosol)
   Genes: k141_42_3164_1737
   KEGG R04506; MetaNetX MNXR108934

15. 3,4-Dihydroxymandelaldehyde:NAD+ oxidoreductase, EC 1.2.1.5
   H2O + NAD + 3,4-Dihydroxymandelaldehyde <=> 2 H+ + NADH + Dihydroxymandelic acid  (cytosol)
   Genes: k141_42_3164_1737
   KEGG R04882; MetaNetX MNXR109188

16. 3-Methoxy-4-hydroxyphenylglycolaldehyde:NAD+ oxidoreductase, EC 1.2.1.5
   H2O + NAD + 3-Methoxy-4-hydroxyphenylglycolaldehyde <=> 2 H+ + NADH + Vanillylmandelic acid  (cytosol)
   Genes: k141_42_3164_1737
   KEGG R04891; MetaNetX MNXR109196

17. 5-Hydroxyindoleacetaldehyde:NAD+ oxidoreductase, EC 1.2.1.3, 1.1.1.70
   H2O + NAD + 5-Hydroxyindoleacetaldehyde <=> 2 H+ + NADH + 5-Hydroxyindoleacetate  (cytosol)
   Genes: k141_42_3164_1737
   KEGG R04903; MetaNetX MNXR109205

18. N4-Acetylaminobutanal:NAD+ oxidoreductase, EC 1.2.1.3, 1.1.1.70
   H2O + NAD + N4-Acetylaminobutanal <=> 2 H+ + NADH + 4-Acetamidobutanoate  (cytosol)
   Genes: k141_42_3164_1737
   KEGG R05050; MetaNetX MNXR101805

19. Chloroacetaldehyde:NAD+ oxidoreductase, EC 1.2.1.3, 1.1.1.70
   H2O + NAD + 2-Chloroethanal <=> 2 H+ + NADH + Chloroacetic acid  (cytosol)
   Genes: k141_42_3164_1737
   KEGG R05286; MetaNetX MNXR109457

20. Aldehyde:NAD+ oxidoreductase, EC 1.2.1.3, 1.1.1.70
   H2O + NAD + Perillaldehyde <=> 2 H+ + NADH + Perillic acid  (cytosol)
   Genes: k141_42_3164_1737
   KEGG R06366; MetaNetX MNXR110183

21. 1-octanal dehydrogenase (NAD+), EC 1.2.1.3, 1.1.1.70
   H2O + NAD + octanal <=> 2 H+ + NADH + octanoate  (cytosol)
   Genes: k141_42_3164_1737
   MetaNetX MNXR95760

22. fatty aldehyde dehydrogenase, EC 1.2.1.3, 1.1.1.70
   H2O + NAD + 1-Octanal <=> 2 H+ + NADH + octanoate  (cytosol)
   Genes: k141_42_3164_1737

23. 3-Butyn-1-al:NAD+ oxidoreductase, EC 1.2.1.3, 1.1.1.70
   H2O + NAD + 3-Butyn-1-al <=> 2 H+ + NADH + 3-Butynoate  (cytosol)
   Genes: k141_42_3164_1737

Subsystem: limonene degradation IV (anaerobic)